AGORA 1.03 Aeromonas jandaei Riv2: Glyoxylate and dicarboxylate metabolism
Organism: Aeromonas jandaei Riv2
9 reactions and 11 genes.

1. Formate Dehydrogenase, EC 1.2.1.2
   Formate + NAD+ => CO2 + NADH  (cytosol)
   Genes: g.239699.CDS.2532 or (g.239699.CDS.1016 or g.239699.CDS.2434 or g.239699.CDS.26)

2. Glyoxylate synthase, reversible
   CoA + H+ + (S)-malate(2-) <=> Acetyl-CoA + glyoxylate + H2O  (cytosol)
   Genes: g.239699.CDS.2421

3. Glyoxylate Oxidase
   glyoxylate + H2O + NAD+ => 2 H+ + NADH + oxalate(2-)  (cytosol)
   Genes: g.239699.CDS.2846 or g.239699.CDS.1869

4. Glycerate Kinase, EC 2.7.1.165, 2.7.1.31
   ATP + D-glycerate => D-Glycerate 2-phosphate + ADP + H+  (cytosol)
   Genes: g.239699.CDS.3233 or g.239699.CDS.190

5. Phosphoglycolate Phosphatase, EC 3.1.3.18
   2-phosphonatoglycolate(3-) + H2O => glycolate + phosphate  (cytosol)
   Genes: g.239699.CDS.2140

6. Glycolate oxidase, EC 1.1.3.15
   glycolate + O2 => glyoxylate + Hydrogen peroxide  (cytosol)
   Genes: g.239699.CDS.2435 and unknown gene

7. Glycolate oxidase
   glycolate + Ubiquinone-8 => glyoxylate + Ubiquinol-8  (cytosol)
   Genes: g.239699.CDS.2435 and unknown genes

8. Glycolate oxidase
   glycolate + Menaquinone 8 => glyoxylate + Menaquinol 8  (cytosol)
   Genes: g.239699.CDS.2435 and unknown genes

9. Glycolate oxidase
   2-Demethylmenaquinone 8 + glycolate => 2-Demethylmenaquinol 8 + glyoxylate  (cytosol)
   Genes: unknown genes and g.239699.CDS.2435

Genes: g.239699.CDS.2532, g.239699.CDS.1016, g.239699.CDS.2434, g.239699.CDS.26, g.239699.CDS.2846, g.239699.CDS.1869, g.239699.CDS.2421, g.239699.CDS.3233, g.239699.CDS.190, g.239699.CDS.2435, g.239699.CDS.2140